Starch and sucrose metabolism in Firmicutes bacterium CAG:95
Subsystem of 1262988.0 (lanl/friendlyNets), a genome-scale metabolic model of Firmicutes bacterium CAG:95. It holds 10 reactions and 16 genes.
The model file names no subsystems; reactions are grouped by the subsystem or pathway that their identifiers have in BiGG, VMH, KEGG or MetaCyc, so a group may be only a fragment of its pathway.

reaction | equation | compartment | EC | gene rule | PMID
rxn00022_c0: maltose glucohydrolase | Maltose + H2O -> 2 D-Glucose | cytosol | 3.2.1.20 | CDF08552.1 | -
rxn08127_c0: Amylomaltase (maltotetraose) | Maltose + Maltotetraose <-> D-Glucose + Maltopentaose | cytosol | 2.4.1.25, 2.4.1.8, 3.2.1.20 | CDF08080.1 | -
rxn01132_c0: Maltose:phosphate 1-beta-D-glucosyltransferase | Phosphate + Maltose <-> beta-D-Glucose 1-phosphate + D-Glucose | cytosol | 2.4.1.8 | CDF07892.1 or CDF05928.1 or CDF08179.1 | -
rxn08128_c0: Amylomaltase (maltopentaose) | Maltose + Maltopentaose <-> Maltohexaose + D-Glucose | cytosol | 2.4.1.25, 2.4.1.8, 3.2.1.20 | CDF08080.1 | -
rxn08126_c0: Amylomaltase (maltotriose) | Maltose + Amylotriose <-> D-Glucose + Maltotetraose | cytosol | 2.4.1.25, 2.4.1.8, 3.2.1.20 | CDF08080.1 | -
rxn00698_c0: cellobiose:phosphate alpha-D-glucosyltransferase | Phosphate + CELB <-> D-Glucose + Glucose-1-phosphate | cytosol | 2.4.1.20 | CDF07014.1 | -
rxn00695_c0: ATP:alpha-D-glucose-1-phosphate adenylyltransferase | ATP + Glucose-1-phosphate -> ADPglucose + PPi | cytosol | 2.7.7.27 | CDF06945.1 or CDF06944.1 | -
rxn00702_c0: CTP:alpha-D-glucose-1-phosphate cytidylyltransferase | CTP + Glucose-1-phosphate -> PPi + CDP-glucose | cytosol | 2.7.7.33 | CDF07758.1 | -
rxn02760_c0: Sucrose 6-phosphate fructohydrolase | H2O + 6-Phosphosucrose <-> D-glucose-6-phosphate + D-Fructose | cytosol | 3.2.1.26 | CDF08278.1 | -
rxn00222_c0: cellobiose glucohydrolase | CELB + H2O -> 2 D-Glucose | cytosol | 3.2.1.21, 3.2.1.74 | CDF06407.1 or CDF08743.1 or CDF06346.1 or CDF08516.1 or CDF08621.1 or CDF07879.1 | -

Genes: CDF08552.1, CDF08080.1, CDF06945.1, CDF06944.1, CDF07892.1, CDF05928.1, CDF08179.1, CDF08278.1, CDF07758.1, CDF06407.1, CDF08743.1, CDF06346.1, CDF08516.1, CDF08621.1, CDF07879.1, CDF07014.1